Inositol phosphate metabolism in Chlamydia psittaci NJ1
Subsystem of Path2Models BMID000000142543, a genome-scale metabolic model of Chlamydia psittaci NJ1. It holds 1 reaction and 1 gene.
The model assigns no subsystems; reactions are grouped by the KEGG pathway of their KEGG reaction, so a group may be only a fragment of its pathway. Arrows are two-way because the pipeline did not curate directions.

1. D-glyceraldehyde-3-phosphate aldose-ketose-isomerase, EC 5.3.1.1
   glycerone phosphate ⇌ D-glyceraldehyde 3-phosphate  (intracellular)
   Genes: B712_0342